One subsystem of AGORA2 Stenotrophomonas maltophilia RR 10, a genome-scale metabolic model of Stenotrophomonas maltophilia RR 10, version 2.01: 6 reactions and 13 genes.

1. (R)-3-Hydroxybutanoate:NAD+ oxidoreductase, EC 1.1.1.30
   (R)-3-hydroxybutyrate + NAD+ ⇌ Acetoacetate + H+ + NADH  (cytosol)
   Genes: STMAL_RS0109800 or WP_019337523.1

2. glutaryl-CoA dehydrogenase, EC 1.3.8.6
   FAD + glutaryl-CoA(5-) + H+ → crotonoyl-CoA(4-) + CO2 + FADH2  (cytosol)
   Genes: STMAL_RS0116840

3. acyl-CoA dehydrogenase (butanoyl-CoA), EC 1.3.8.1
   crotonoyl-CoA(4-) + H+ + NADH ⇌ Butanoyl-CoA + NAD+  (cytosol)
   Genes: STMAL_RS0101220 or STMAL_RS0108630 or STMAL_RS0112430

4. acyl-CoA dehydrogenase (butanoyl-CoA)
   Butanoyl-CoA + FAD → crotonoyl-CoA(4-) + FADH2  (cytosol)
   Genes: STMAL_RS0110955 or WP_019337659.1

5. Hydroxymethylglutaryl-CoA lyase, EC 4.1.3.4
   Hydroxymethylglutaryl-CoA → Acetoacetate + Acetyl-CoA  (cytosol)
   Genes: STMAL_RS0100115 or WP_019336250.1

6. succinate-semialdehyde dehydrogenase (NAD), reversible, EC 1.2.1.16, 1.2.1.24
   H2O + NAD+ + Succinic semialdehyde ⇌ 2 H+ + NADH + Succinate  (cytosol)
   Genes: (STMAL_RS0107265 or STMAL_RS0100010) or WP_010487017.1

Genes: STMAL_RS0101220, STMAL_RS0108630, STMAL_RS0112430, STMAL_RS0110955, WP_019337659.1, STMAL_RS0109800, WP_019337523.1, STMAL_RS0116840, STMAL_RS0100115, WP_019336250.1, STMAL_RS0107265, STMAL_RS0100010, WP_010487017.1

Subsystem: Butanoate metabolism